Cardiolipin Biosynthesis CL(14:0/18:4(6Z,9Z,12Z,15Z)/18:4(6Z,9Z,12Z,15Z)/16:1(9Z)) (PW277562)

Organism: Mus musculus
Category: Metabolic
Propagated by homology from PW203062

Summary
Cardiolipin (CL) is an important component of the inner mitochondrial membrane where it constitutes about 20% of the total lipid composition. It is essential for the optimal function of numerous enzymes that are involved in mitochondrial energy metabolism (Wikipedia). Cardiolipin biosynthesis occurs mainly in the mitochondria, but there also exists an alternative synthesis route for CDP-diacylglycerol that takes place in the endoplasmic reticulum. This second route may supplement this pathway. All membrane-localized enzymes are coloured dark green in the image. First, dihydroxyacetone phosphate (or glycerone phosphate) from glycolysis is used by the cytosolic enzyme glycerol-3-phosphate dehydrogenase [NAD(+)] to synthesize sn-glycerol 3-phosphate. Second, the mitochondrial outer membrane enzyme glycerol-3-phosphate acyltransferase esterifies an acyl-group to the sn-1 position of sn-glycerol 3-phosphate to form 1-acyl-sn-glycerol 3-phosphate (lysophosphatidic acid or LPA). Third, the enzyme 1-acyl-sn-glycerol-3-phosphate acyltransferase converts LPA into phosphatidic acid (PA or 1,2-diacyl-sn-glycerol 3-phosphate) by esterifying an acyl-group to the sn-2 position of the glycerol backbone. PA is then transferred to the inner mitochondrial membrane to continue cardiolipin synthesis. Fourth, magnesium-dependent phosphatidate cytidylyltransferase catalyzes the conversion of PA into CDP-diacylglycerol. Fifth, CDP-diacylglycerol--glycerol-3-phosphate 3-phosphatidyltransferase synthesizes phosphatidylglycerophosphate (PGP). Sixth, phosphatidylglycerophosphatase and protein-tyrosine phosphatase dephosphorylates PGP to form phosphatidylglycerol (PG). Last, cardiolipin synthase catalyzes the synthesis of cardiolipin by transferring a phosphatidyl group from a second CDP-diacylglycerol to PG. It requires a divalent metal cation cofactor.

Reactions among these elements
1. Dihydroxyacetone phosphate + NADH => Glycerol 3-phosphate + NAD; catalyst: Glycerol-3-phosphate dehydrogenase [NAD(+)], cytoplasmic (Gpd1)
2. Tetradecanoyl-CoA  + Glycerol 3-phosphate => Coenzyme A + LysoPA(14:0/0:0); catalyst: Glycerol-3-phosphate acyltransferase (Gpam), glycerol-3-phosphate acyltransferase
3. LysoPA(14:0/0:0) + Stearidonoyl-CoA => Coenzyme A + PA(14:0/18:4(6Z,9Z,12Z,15Z)); catalyst: 1-Acyl-sn-glycerol-3-phosphate acyltransferase epsilon

Proteins
Glycerol-3-phosphate dehydrogenase [NAD(+)], cytoplasmic (Gpd1, P13707); Glycerol-3-phosphate dehydrogenase [NAD(+)], cytoplasmic (Gpd1, Q5DTS5); 1-Acyl-sn-glycerol-3-phosphate acyltransferase epsilon (Agpat5, Q9D1E8); 1-acyl-sn-glycerol-3-phosphate acyltransferase epsilon (Agpat5, Q8CGN6); Phosphatidate cytidylyltransferase 2 (Cds2, Q99L43); Phosphatidate cytidylyltransferase 2 (Cds2, Q6NSU1); CDP-diacylglycerol--glycerol-3-phosphate 3-phosphatidyltransferase, mitochondrial (Pgs1, Q8BHF7); CDP-diacylglycerol--glycerol-3-phosphate 3-phosphatidyltransferase, mitochondrial (Pgs1, Q8R4R7); Phosphatidylglycerophosphatase and protein-tyrosine phosphatase 1 (Ptpmt1, Q66GT5); Phosphatidylglycerophosphatase and protein-tyrosine phosphatase 1 (Ptpmt1, Q9D622); Glycerol-3-phosphate acyltransferase; Cardiolipin synthase

Genes in the diagram
Gpam, Crls1

Metabolites
Coenzyme A; Cytidine monophosphate; Cytidine triphosphate; Dihydroxyacetone phosphate; Glycerol 3-phosphate; Hydrogen Ion; LysoPA(14:0/0:0); NAD; NADH; PA(14:0/18:4(6Z,9Z,12Z,15Z)); PG(16:0/16:0); Phosphate; Pyrophosphate; Stearidonoyl-CoA; Tetradecanoyl-CoA ; Water